Taurine and hypotaurine metabolism in Corynebacterium diphtheriae NCTC 13129
Subsystem of 257309.4 (emmamglass/PATHGENN), a genome-scale metabolic model of Corynebacterium diphtheriae NCTC 13129. It holds 3 reactions and 3 genes.
The model file names no subsystems; reactions are grouped by the subsystem or pathway that their identifiers have in BiGG, VMH, KEGG or MetaCyc, so a group may be only a fragment of its pathway.
Identifiers like cdi:DIP2055 are KEGG genes, often of other species, which seem to stand in for this genome's matching genes.

- Phosphate + Acetyl-CoA <=> Acetylphosphate + CoA in the cytosol. Acetyl-Coa:Phosphate Acetyltransferase (EC 2.3.1.8), encoded by cdi:DIP2055.
- Acetate + ATP <=> ADP + Acetylphosphate in the cytosol. Acetate Kinase (Ec:2.7.2.1) (EC 2.7.2.15), encoded by cdi:DIP2054.
- Taurine + (5-L-Glutamyl)-peptide <=> 5-Glutamyl-taurine + Peptide in the cytosol. (5-L-Glutamyl)-Peptide:Taurine 5-Glutamyltransferase (EC 2.3.2.2), encoded by hpaz:K756_11830.